A KEGG organism pathway
Organism: Neisseria meningitidis alpha14 (cnl strain) (Prokaryotes > Bacteria > Betaproteobacteria > Neisseria) (part 3 of 6)
Derived from the reference map by orthology, which does not show that the pathway is active here.

Reaction sequence 26
Step 2: Iminoaspartate <=> Quinolinate. Quinolinate + 2 H2O + Orthophosphate <=> Iminoaspartate + Glycerone phosphate (R04292, EC 2.5.1.72). Catalysed by quinolinate synthase: nadA (NMO_1648).
Step 3: Quinolinate <=> Nicotinate D-ribonucleotide. Nicotinate D-ribonucleotide + Diphosphate + CO2 <=> Quinolinate + 5-Phospho-alpha-D-ribose 1-diphosphate (R03348, EC 2.4.2.19). Catalysed by nicotinate-nucleotide pyrophosphorylase (carboxylating): nadC (NMO_1646).
Step 4: Nicotinate D-ribonucleotide <=> Deamino-NAD+. ATP + Nicotinate D-ribonucleotide <=> Diphosphate + Deamino-NAD+ (R03005, EC 2.7.7.18). Catalysed by nicotinate-nucleotide adenylyltransferase: nadD (NMO_0142).
Step 5: Deamino-NAD+ <=> NAD+. ATP + Deamino-NAD+ + Ammonia <=> AMP + Diphosphate + NAD+ (R00189, EC 6.3.1.5). Catalysed by NAD+ synthase: nadE (NMO_1200).

Reaction sequence 27
Step 1: Pantothenate <=> D-4'-Phosphopantothenate. ATP + Pantothenate <=> ADP + D-4'-Phosphopantothenate (R03018, EC 2.7.1.33). Catalysed by biotin---[acetyl-CoA-carboxylase] ligase / type III pantothenate kinase: birA (NMO_0092).
Step 2: D-4'-Phosphopantothenate <=> (R)-4'-Phosphopantothenoyl-L-cysteine. CTP + D-4'-Phosphopantothenate + L-Cysteine <=> CMP + Diphosphate + (R)-4'-Phosphopantothenoyl-L-cysteine (R04231, EC 6.3.2.5). Catalysed by phosphopantothenoylcysteine decarboxylase / phosphopantothenate---cysteine ligase: NMO_1478.
Step 3: (R)-4'-Phosphopantothenoyl-L-cysteine <=> Pantetheine 4'-phosphate. (R)-4'-Phosphopantothenoyl-L-cysteine <=> Pantetheine 4'-phosphate + CO2 (R03269, EC 4.1.1.36). Catalysed by phosphopantothenoylcysteine decarboxylase / phosphopantothenate---cysteine ligase: NMO_1478.
Step 4: Pantetheine 4'-phosphate <=> Dephospho-CoA. ATP + Pantetheine 4'-phosphate <=> Diphosphate + Dephospho-CoA (R03035, EC 2.7.7.3). Catalysed by pantetheine-phosphate adenylyltransferase: kdtB (NMO_0147).
Step 5: Dephospho-CoA <=> CoA. ATP + Dephospho-CoA <=> ADP + CoA (R00130, EC 2.7.1.24). Catalysed by dephospho-CoA kinase: NMO_1710.

Reaction sequence 28
Step 1: Pimeloyl-[acyl-carrier protein] <=> 8-Amino-7-oxononanoate. Pimeloyl-[acyl-carrier protein] + L-Alanine <=> 8-Amino-7-oxononanoate + Acyl-carrier protein + CO2 (R10124, EC 2.3.1.47). Catalysed by 8-amino-7-oxononanoate synthase: bioF (NMO_1570).
Step 2: New starting compound: Pimeloyl-CoA <=> 8-Amino-7-oxononanoate. Pimeloyl-CoA + L-Alanine <=> 8-Amino-7-oxononanoate + CoA + CO2 (R03210, EC 2.3.1.47). Catalysed by 8-amino-7-oxononanoate synthase: bioF.
Step 3: 8-Amino-7-oxononanoate <=> 7,8-Diaminononanoate. S-Adenosyl-L-methionine + 8-Amino-7-oxononanoate <=> S-Adenosyl-4-methylthio-2-oxobutanoate + 7,8-Diaminononanoate (R03231, EC 2.6.1.62). Catalysed by adenosylmethionine---8-amino-7-oxononanoate aminotransferase: bioA (NMO_0622).
Step 4: 7,8-Diaminononanoate <=> Dethiobiotin. ATP + 7,8-Diaminononanoate + CO2 <=> ADP + Orthophosphate + Dethiobiotin (R03182, EC 6.3.3.3). Catalysed by dethiobiotin synthetase: bioD (NMO_0623).
Step 5: Dethiobiotin <=> Biotin. Dethiobiotin + Sulfur donor + 2 S-Adenosyl-L-methionine + 2 e- + 2 H+ <=> Biotin + 2 L-Methionine + 2 5'-Deoxyadenosine (R01078, EC 2.8.1.6). Catalysed by biotin synthase: bioB (NMO_1003).

Reaction sequence 29
Step 1: IMP <=> N6-(1,2-Dicarboxyethyl)-AMP. GTP + IMP + L-Aspartate <=> GDP + Orthophosphate + N6-(1,2-Dicarboxyethyl)-AMP (R01135, EC 6.3.4.4). Catalysed by adenylosuccinate synthase: purA (NMO_0703).
Step 2: N6-(1,2-Dicarboxyethyl)-AMP <=> AMP. N6-(1,2-Dicarboxyethyl)-AMP <=> Fumarate + AMP (R01083, EC 4.3.2.2). Catalysed by adenylosuccinate lyase: purB.
Step 3: AMP <=> ADP. ATP + AMP <=> 2 ADP (R00127, EC 2.7.4.3). Catalysed by adenylate kinase: adk (NMO_0709).
Step 4: ADP <=> ATP. ATP + NDP <=> ADP + Nucleoside triphosphate (R00331, EC 2.7.4.6). Catalysed by nucleoside-diphosphate kinase: ndk.

Reaction sequence 30
Step 1: D-Ribulose 5-phosphate <=> D-Arabinose 5-phosphate. D-Arabinose 5-phosphate <=> D-Ribulose 5-phosphate (R01530, EC 5.3.1.13). Catalysed by arabinose-5-phosphate isomerase: kpsF (NMO_1688).
Step 2: D-Arabinose 5-phosphate <=> 3-Deoxy-D-manno-octulosonate 8-phosphate. 3-Deoxy-D-manno-octulosonate 8-phosphate + Orthophosphate <=> Phosphoenolpyruvate + D-Arabinose 5-phosphate + H2O (R03254, EC 2.5.1.55). Catalysed by 2-dehydro-3-deoxyphosphooctonate aldolase (KDO 8-P synthase): kdsA (NMO_1126).
Step 3: 3-Deoxy-D-manno-octulosonate 8-phosphate <=> 3-Deoxy-D-manno-octulosonate. 3-Deoxy-D-manno-octulosonate 8-phosphate + H2O <=> 3-Deoxy-D-manno-octulosonate + Orthophosphate (R03350, EC 3.1.3.45). Catalysed by 3-deoxy-D-manno-octulosonate 8-phosphate phosphatase (KDO 8-P phosphatase): kdsC (NMO_1687).
Step 4: 3-Deoxy-D-manno-octulosonate <=> CMP-3-deoxy-D-manno-octulosonate. CTP + 3-Deoxy-D-manno-octulosonate <=> Diphosphate + CMP-3-deoxy-D-manno-octulosonate (R03351, EC 2.7.7.38). Catalysed by 3-deoxy-manno-octulosonate cytidylyltransferase (CMP-KDO synthetase): kdsB (NMO_0561).

Reaction sequence 31
Step 1: Tetrahydrofolate <=> 5,10-Methylenetetrahydrofolate. 5,10-Methylenetetrahydrofolate + Glycine + H2O <=> Tetrahydrofolate + L-Serine (R00945, EC 2.1.2.1). Catalysed by glycine hydroxymethyltransferase: glyA (NMO_0956).
Step 2: 5,10-Methylenetetrahydrofolate <=> 5,10-Methenyltetrahydrofolate. 5,10-Methylenetetrahydrofolate + NADP+ <=> 5,10-Methenyltetrahydrofolate + NADPH (R01220, EC 1.5.1.5). Catalysed by methylenetetrahydrofolate dehydrogenase (NADP+) / methenyltetrahydrofolate cyclohydrolase: folD (NMO_0090).
Step 3: 5,10-Methenyltetrahydrofolate <=> 10-Formyltetrahydrofolate. 5,10-Methenyltetrahydrofolate + H2O <=> 10-Formyltetrahydrofolate + H+ (R01655, EC 3.5.4.9). Catalysed by methylenetetrahydrofolate dehydrogenase (NADP+) / methenyltetrahydrofolate cyclohydrolase: folD.
Step 4: 10-Formyltetrahydrofolate <=> Tetrahydrofolate. Tetrahydrofolate + Formate + ATP <=> ADP + Orthophosphate + 10-Formyltetrahydrofolate (R00943, EC 6.3.4.3). Catalysed by formate--tetrahydrofolate ligase: fhs (NMO_0323).

Reaction sequence 32
Step 1: beta-D-Glucose 6-phosphate <=> D-Glucono-1,5-lactone 6-phosphate. Reaction R02736 (zwf), as in step 1 of reaction sequence 3.
Step 2: D-Glucono-1,5-lactone 6-phosphate <=> 6-Phospho-D-gluconate. Reaction R02035 (pgl), as in step 2 of reaction sequence 3.
Step 3: 6-Phospho-D-gluconate <=> 2-Dehydro-3-deoxy-6-phospho-D-gluconate. 6-Phospho-D-gluconate <=> 2-Dehydro-3-deoxy-6-phospho-D-gluconate + H2O (R02036, EC 4.2.1.12). Catalysed by phosphogluconate dehydratase: edd (NMO_1235).
Step 4: 2-Dehydro-3-deoxy-6-phospho-D-gluconate <=> D-Glyceraldehyde 3-phosphate + Pyruvate (R05605, EC 4.1.2.14). Catalysed by 2-dehydro-3-deoxyphosphogluconate aldolase / (4S)-4-hydroxy-2-oxoglutarate aldolase: eda (NMO_1236).

Reaction sequence 33
Step 1: Glycine + Lipoylprotein <=> [Protein]-S8-aminomethyldihydrolipoyllysine + CO2 (R03425, EC 1.4.4.2). Catalysed by glycine cleavage system P protein (glycine dehydrogenase): gcvP (NMO_1495).
Step 2: [Protein]-S8-aminomethyldihydrolipoyllysine + Tetrahydrofolate <=> Dihydrolipoylprotein + 5,10-Methylenetetrahydrofolate + Ammonia (R04125, EC 2.1.2.10). Catalysed by glycine cleavage system T protein (aminomethyltransferase): gcvT (NMO_0457).
Step 3: Dihydrolipoylprotein <=> Lipoylprotein. Dihydrolipoylprotein + NAD+ <=> Lipoylprotein + NADH + H+ (R03815, EC 1.8.1.4). Catalysed by dihydrolipoyl dehydrogenase: lpdA2, lpdA3, lpdA.
Step 4: From the substrate of step 2: Glycine + Tetrahydrofolate <=> Ammonia + 5,10-Methylenetetrahydrofolate. Glycine + Tetrahydrofolate + NAD+ <=> 5,10-Methylenetetrahydrofolate + Ammonia + CO2 + NADH + H+ (R01221, EC 1.4.1.27). Catalysed by glycine cleavage system P protein (glycine dehydrogenase): gcvP; dihydrolipoyl dehydrogenase: lpdA2, lpdA3, lpdA; glycine cleavage system T protein (aminomethyltransferase): gcvT; glycine cleavage system H protein: gcvH (NMO_0458).

Reaction sequence 34
Step 1: 3-Methyl-2-oxobutanoic acid + Acetyl-CoA <=> alpha-Isopropylmalate. alpha-Isopropylmalate + CoA <=> Acetyl-CoA + 3-Methyl-2-oxobutanoic acid + H2O (R01213, EC 2.3.3.13). Catalysed by 2-isopropylmalate synthase: leuA (NMO_0973).
Step 2: alpha-Isopropylmalate => (2R,3S)-3-Isopropylmalate. alpha-Isopropylmalate <=> 2-Isopropylmaleate + H2O (R03968, EC 4.2.1.33). Catalysed by 3-isopropylmalate/(R)-2-methylmalate dehydratase large subunit: leuC (NMO_1092); 3-isopropylmalate/(R)-2-methylmalate dehydratase small subunit: leuD (NMO_1094). Then: (2R,3S)-3-Isopropylmalate <=> 2-Isopropylmaleate + H2O (R04001, EC 4.2.1.33). Catalysed by 3-isopropylmalate/(R)-2-methylmalate dehydratase large subunit: leuC; 3-isopropylmalate/(R)-2-methylmalate dehydratase small subunit: leuD.
Step 3: (2R,3S)-3-Isopropylmalate <=> 4-Methyl-2-oxopentanoate. (2R,3S)-3-Isopropylmalate + NAD+ <=> (2S)-2-Isopropyl-3-oxosuccinate + NADH + H+ (R04426, EC 1.1.1.85). Catalysed by 3-isopropylmalate dehydrogenase: leuB (NMO_1097). Then: 4-Methyl-2-oxopentanoate + CO2 <=> (2S)-2-Isopropyl-3-oxosuccinate (R01652). Non-enzymatic.

Reaction sequence 35 (genes listed for only part of it)
Step 1: Acetyl-CoA <=> Malonyl-CoA. ATP + Acetyl-CoA + HCO3- <=> ADP + Orthophosphate + Malonyl-CoA (R00742, EC 6.4.1.2). Catalysed by acetyl-CoA carboxylase, biotin carboxylase subunit: accC (NMO_0305); acetyl-CoA carboxylase carboxyl transferase subunit alpha: accA (NMO_0998); acetyl-CoA carboxylase carboxyl transferase subunit beta: accD (NMO_0565); acetyl-CoA carboxylase biotin carboxyl carrier protein: accB (NMO_0306).
Step 2: Malonyl-CoA <=> Malonyl-[acyl-carrier protein]. Malonyl-CoA + Acyl-carrier protein <=> CoA + Malonyl-[acyl-carrier protein] (R01626, EC 2.3.1.39). Catalysed by [acyl-carrier-protein] S-malonyltransferase: fabD (NMO_0253).
Step 3: From the substrate of step 1: Acetyl-CoA <=> Acetyl-[acyl-carrier protein]. Reaction R01624. No gene is listed for this step.
Step 4: Acetyl-[acyl-carrier protein] + Malonyl-[acyl-carrier protein] <=> Acetoacetyl-[acp]. Reaction R04355 (fabF), as in step 1 of reaction sequence 1.
- Alternative to steps 3-4: Acetyl-CoA + Malonyl-[acyl-carrier protein] <=> Acetoacetyl-[acp]. Acetyl-CoA + Malonyl-[acyl-carrier protein] <=> Acetoacetyl-[acp] + CoA + CO2 (R10707, EC 2.3.1.180). Catalysed by 3-oxoacyl-[acyl-carrier-protein] synthase III: fabH (NMO_0255).

Reaction sequence 36
Step 1: D-Glucose 1-phosphate <=> dTDP-glucose. dTTP + D-Glucose 1-phosphate <=> Diphosphate + dTDP-glucose (R02328, EC 2.7.7.24). Catalysed by glucose-1-phosphate thymidylyltransferase: rfbA (NMO_1947).
Step 2: dTDP-glucose <=> dTDP-4-oxo-6-deoxy-D-glucose. dTDP-glucose <=> dTDP-4-oxo-6-deoxy-D-glucose + H2O (R06513, EC 4.2.1.46). Catalysed by dTDP-glucose 4,6-dehydratase: rfbB (NMO_1946).
Step 3: dTDP-4-oxo-6-deoxy-D-glucose <=> dTDP-4-dehydro-beta-L-rhamnose (R06514, EC 5.1.3.13). Catalysed by dTDP-4-dehydrorhamnose 3,5-epimerase: rfbC (NMO_1948).
Step 4: dTDP-4-dehydro-beta-L-rhamnose <=> dTDP-L-rhamnose. dTDP-L-rhamnose + NADP+ <=> dTDP-4-dehydro-beta-L-rhamnose + NADPH + H+ (R02777, EC 1.1.1.133). Catalysed by dTDP-4-dehydrorhamnose reductase: rfbD (NMO_0645).

Reaction sequence 37
Step 1: Octanoyl-[acp] <=> [Lipoyl-carrier protein E2]-N6-octanoyl-L-lysine. Octanoyl-[acp] + Lipoyl-carrier protein E2 <=> [Lipoyl-carrier protein E2]-N6-octanoyl-L-lysine + Acyl-carrier protein (R12427, EC 2.3.1.181). Catalysed by lipoyl(octanoyl) transferase: lipB (NMO_1023).
Step 2: [Lipoyl-carrier protein E2]-N6-octanoyl-L-lysine <=> Enzyme N6-(dihydrolipoyl)lysine. [Lipoyl-carrier protein E2]-N6-octanoyl-L-lysine + [Fe-S] cluster scaffold protein carrying a [4Fe-4S]2+ cluster + 2 S-Adenosyl-L-methionine + 2 Reduced [2Fe-2S] ferredoxin + 8 H+ <=> Enzyme N6-(dihydrolipoyl)lysine + [Fe-S] cluster scaffold protein + 2 Hydrogen sulfide + 4 Fe2+ + 2 L-Methionine + 2 5'-Deoxyadenosine + 2 Oxidized [2Fe-2S] ferredoxin (R12423, EC 2.8.1.8). Catalysed by lipoyl synthase: lipA (NMO_1022).
Step 3: From the substrate of step 1: Octanoyl-[acp] <=> [Glycine cleavage system H]-N6-octanoyl-L-lysine. Octanoyl-[acp] + Glycine cleavage system H <=> [Glycine cleavage system H]-N6-octanoyl-L-lysine + Acyl-carrier protein (R12428, EC 2.3.1.181). Catalysed by lipoyl(octanoyl) transferase: lipB.
Step 4: [Glycine cleavage system H]-N6-octanoyl-L-lysine <=> Dihydrolipoylprotein. [Glycine cleavage system H]-N6-octanoyl-L-lysine + [Fe-S] cluster scaffold protein carrying a [4Fe-4S]2+ cluster + 2 S-Adenosyl-L-methionine + 2 Reduced [2Fe-2S] ferredoxin + 8 H+ <=> Dihydrolipoylprotein + [Fe-S] cluster scaffold protein + 2 Hydrogen sulfide + 4 Fe2+ + 2 L-Methionine + 2 5'-Deoxyadenosine + 2 Oxidized [2Fe-2S] ferredoxin (R12424, EC 2.8.1.8). Catalysed by lipoyl synthase: lipA.

Reaction sequence 38
Step 1: 1,6-Anhydro-N-acetyl-beta-muramate <=> N-Acetylmuramic acid 6-phosphate. ATP + 1,6-Anhydro-N-acetyl-beta-muramate + H2O <=> ADP + N-Acetylmuramic acid 6-phosphate (R12755, EC 2.7.1.170). Catalysed by anhydro-N-acetylmuramic acid kinase: NMO_1662.
Step 2: N-Acetylmuramic acid 6-phosphate <=> N-Acetylmuramate. N-Acetylmuramic acid 6-phosphate + H2O <=> N-Acetylmuramate + Orthophosphate (R11785, EC 3.1.3.105). Catalysed by N-acetyl-D-muramate 6-phosphate phosphatase: NMO_0506.
Step 3: N-Acetylmuramate <=> N-Acetylmuramic acid alpha-1-phosphate. N-Acetylmuramate + ATP <=> N-Acetylmuramic acid alpha-1-phosphate + ADP (R11024, EC 2.7.1.221). Catalysed by N-acetylmuramate 1-kinase: NMO_1760.
Step 4: N-Acetylmuramic acid alpha-1-phosphate <=> UDP-N-acetylmuramate. N-Acetylmuramic acid alpha-1-phosphate + UTP <=> UDP-N-acetylmuramate + Diphosphate (R11025, EC 2.7.7.99). Catalysed by N-acetyl-alpha-D-muramate 1-phosphate uridylyltransferase: NMO_0321.

Reaction sequence 39
Step 1: Chorismate <=> Prephenate (R01715, EC 5.4.99.5). Catalysed by chorismate mutase / prephenate dehydratase: pheA (NMO_1595).
Step 2: Prephenate <=> Phenylpyruvate. Prephenate <=> Phenylpyruvate + H2O + CO2 (R01373, EC 4.2.1.51). Catalysed by chorismate mutase / prephenate dehydratase: pheA.
Step 3: Phenylpyruvate <=> L-Phenylalanine. L-Phenylalanine + 2-Oxoglutarate <=> Phenylpyruvate + L-Glutamate (R00694, EC 2.6.1.1, 2.6.1.57, 2.6.1.9). Catalysed by aspartate aminotransferase: aspC (NMO_0422); histidinol-phosphate aminotransferase: hisC; aromatic-amino-acid transaminase: tyrB (NMO_1497).

Reaction sequence 40
Step 1: Chorismate <=> Prephenate. Reaction R01715 (pheA), as in step 1 of reaction sequence 39.
Step 2: Prephenate <=> 3-(4-Hydroxyphenyl)pyruvate. Prephenate + NAD+ <=> 3-(4-Hydroxyphenyl)pyruvate + CO2 + NADH + H+ (R01728, EC 1.3.1.12). Catalysed by prephenate dehydrogenase: NMO_1600.
Step 3: 3-(4-Hydroxyphenyl)pyruvate <=> L-Tyrosine. L-Tyrosine + 2-Oxoglutarate <=> 3-(4-Hydroxyphenyl)pyruvate + L-Glutamate (R00734, EC 2.6.1.1, 2.6.1.57, 2.6.1.9). Catalysed by aspartate aminotransferase: aspC; histidinol-phosphate aminotransferase: hisC; aromatic-amino-acid transaminase: tyrB.

Reaction sequence 41
Step 1: L-Glutamate <=> L-Glutamyl 5-phosphate. ATP + L-Glutamate <=> ADP + L-Glutamyl 5-phosphate (R00239, EC 2.7.2.11). Catalysed by glutamate 5-kinase: proB (NMO_0972).
Step 2: L-Glutamyl 5-phosphate <=> L-Glutamate 5-semialdehyde. L-Glutamate 5-semialdehyde + Orthophosphate + NADP+ <=> L-Glutamyl 5-phosphate + NADPH + H+ (R03313, EC 1.2.1.41). Catalysed by glutamate-5-semialdehyde dehydrogenase: proA (NMO_0971).
Step 3: L-Glutamate 5-semialdehyde <=> (S)-1-Pyrroline-5-carboxylate. L-Glutamate 5-semialdehyde <=> (S)-1-Pyrroline-5-carboxylate + H2O (R03314). Non-enzymatic.
Step 4: (S)-1-Pyrroline-5-carboxylate <=> L-Proline. L-Proline + NADP+ <=> (S)-1-Pyrroline-5-carboxylate + NADPH + H+ (R01251, EC 1.5.1.2). Catalysed by pyrroline-5-carboxylate reductase: proC (NMO_1954).

Reaction sequence 42
Step 1: alpha-D-Glucose <=> alpha-D-Glucose 6-phosphate. ATP + alpha-D-Glucose <=> ADP + alpha-D-Glucose 6-phosphate (R01786, EC 2.7.1.2). Catalysed by glucokinase: glk (NMO_1232).
Step 2: alpha-D-Glucose 6-phosphate <=> D-Glucose 1-phosphate. D-Glucose 1-phosphate <=> alpha-D-Glucose 6-phosphate (R00959, EC 5.4.2.2). Catalysed by phosphomannomutase / phosphoglucomutase: pgm (NMO_0678).
Step 3: D-Glucose 1-phosphate <=> UDP-glucose. UTP + D-Glucose 1-phosphate <=> Diphosphate + UDP-glucose (R00289, EC 2.7.7.9). Catalysed by UTP--glucose-1-phosphate uridylyltransferase: galU (NMO_0524).

Reaction sequence 43
Step 1: Phosphatidate <=> CDP-diacylglycerol. CTP + Phosphatidate <=> Diphosphate + CDP-diacylglycerol (R01799, EC 2.7.7.41). Catalysed by phosphatidate cytidylyltransferase: cdsA (NMO_1853).
Step 2: CDP-diacylglycerol <=> Phosphatidylserine. CDP-diacylglycerol + L-Serine <=> CMP + Phosphatidylserine (R01800, EC 2.7.8.8). Catalysed by CDP-diacylglycerol---serine O-phosphatidyltransferase: pssA (NMO_1158).
Step 3: Phosphatidylserine <=> Phosphatidylethanolamine. Phosphatidylserine <=> Phosphatidylethanolamine + CO2 (R02055, EC 4.1.1.65). Catalysed by phosphatidylserine decarboxylase: NMO_0862.

Reaction sequence 44
Step 1: Carbamoyl phosphate + L-Ornithine <=> L-Citrulline. Carbamoyl phosphate + L-Ornithine <=> Orthophosphate + L-Citrulline (R01398, EC 2.1.3.3). Catalysed by ornithine carbamoyltransferase: argF (NMO_1384).
Step 2: L-Citrulline + L-Aspartate <=> N-(L-Arginino)succinate. ATP + L-Citrulline + L-Aspartate <=> AMP + Diphosphate + N-(L-Arginino)succinate (R01954, EC 6.3.4.5). Catalysed by argininosuccinate synthase: argG (NMO_0045).
Step 3: N-(L-Arginino)succinate <=> L-Arginine + Fumarate. N-(L-Arginino)succinate <=> Fumarate + L-Arginine (R01086, EC 4.3.2.1). Catalysed by argininosuccinate lyase: argH (NMO_0523).

Reaction sequence 45
Step 1: L-Serine <=> O-Acetyl-L-serine. L-Serine + Acetyl-CoA <=> O-Acetyl-L-serine + CoA (R00586, EC 2.3.1.30). Catalysed by serine O-acetyltransferase: cysE (NMO_0443).
Step 2: O-Acetyl-L-serine + Hydrogen sulfide <=> L-Cysteine. O-Acetyl-L-serine + Hydrogen sulfide <=> L-Cysteine + Acetate (R00897, EC 2.5.1.47). Catalysed by cysteine synthase: cysK (NMO_0652).

Reaction sequence 46
Step 1: L-Glutamate <=> gamma-L-Glutamyl-L-cysteine. ATP + L-Glutamate + L-Cysteine <=> ADP + Orthophosphate + gamma-L-Glutamyl-L-cysteine (R00894, EC 6.3.2.2). Catalysed by glutamate---cysteine ligase: gshA (NMO_1091).
Step 2: gamma-L-Glutamyl-L-cysteine <=> Glutathione. ATP + gamma-L-Glutamyl-L-cysteine + Glycine <=> ADP + Orthophosphate + Glutathione (R00497, EC 6.3.2.3). Catalysed by glutathione synthase: gshB (NMO_1369).

Reaction sequence 47
Step 1: Acetyl-CoA <=> Acetyl phosphate. Acetyl-CoA + Orthophosphate <=> CoA + Acetyl phosphate (R00230, EC 2.3.1.8). Catalysed by phosphate acetyltransferase: NMO_0518.
Step 2: Acetyl phosphate <=> Acetate. ATP + Acetate <=> ADP + Acetyl phosphate (R00315, EC 2.7.2.1). Catalysed by acetate kinase: ackA1 (NMO_1339), ackA2 (NMO_1605).

Reaction sequence 48
Step 1: L-Proline <=> (S)-1-Pyrroline-5-carboxylate. L-Proline + Quinone <=> (S)-1-Pyrroline-5-carboxylate + Hydroquinone (R01253, EC 1.5.5.2). Catalysed by RHH-type transcriptional regulator, proline utilization regulon repressor / proline dehydrogenase / delta 1-pyrroline-5-carboxylate dehydrogenase: putA (NMO_1638).
Step 2: (S)-1-Pyrroline-5-carboxylate <=> L-Glutamate 5-semialdehyde. L-Glutamate 5-semialdehyde <=> (S)-1-Pyrroline-5-carboxylate + H2O (R03314). Non-enzymatic.
Step 3: L-Glutamate 5-semialdehyde <=> L-Glutamate. L-Glutamate 5-semialdehyde + NADP+ + H2O <=> L-Glutamate + NADPH + H+ (R13148, EC 1.2.1.88). Catalysed by RHH-type transcriptional regulator, proline utilization regulon repressor / proline dehydrogenase / delta 1-pyrroline-5-carboxylate dehydrogenase: putA.

Reaction sequence 49 (genes listed for only part of it)
Step 1: CO2 + D-Ribulose 1,5-bisphosphate <=> 3-Phospho-D-glycerate. Reaction R00024. No gene is listed for this step.
Step 2: 3-Phospho-D-glycerate <=> 3-Phospho-D-glyceroyl phosphate. Reaction R01512 (pgk), as in step 3 of reaction sequence 19.
Step 3: 3-Phospho-D-glyceroyl phosphate <=> D-Glyceraldehyde 3-phosphate. Reaction R01061 (gapC, gapA), as in step 2 of reaction sequence 19.
Step 4: D-Glyceraldehyde 3-phosphate <=> Glycerone phosphate. Reaction R01015 (tpi), as in step 1 of reaction sequence 19.
Step 5: D-Glyceraldehyde 3-phosphate + Glycerone phosphate <=> D-Fructose 1,6-bisphosphate. D-Fructose 1,6-bisphosphate <=> Glycerone phosphate + D-Glyceraldehyde 3-phosphate (R01068, EC 4.1.2.13). Catalysed by fructose-bisphosphate aldolase, class II: fba (NMO_0297).
Step 6: D-Fructose 1,6-bisphosphate <=> D-Fructose 6-phosphate. D-Fructose 1,6-bisphosphate + H2O <=> D-Fructose 6-phosphate + Orthophosphate (R00762, EC 3.1.3.11). Catalysed by fructose-1,6-bisphosphatase I: fbp1 (NMO_0962).
Step 7: D-Fructose 6-phosphate + D-Glyceraldehyde 3-phosphate <=> D-Erythrose 4-phosphate + D-Xylulose 5-phosphate. Reaction R01067 (tkt), as in step 8 of reaction sequence 3.
Step 8: D-Erythrose 4-phosphate + Glycerone phosphate <=> Sedoheptulose 1,7-bisphosphate. Sedoheptulose 1,7-bisphosphate <=> Glycerone phosphate + D-Erythrose 4-phosphate (R01829, EC 4.1.2.13). Catalysed by fructose-bisphosphate aldolase, class II: fba.
Step 9: From the product of step 7: D-Erythrose 4-phosphate + D-Fructose 6-phosphate <=> Sedoheptulose 7-phosphate + D-Glyceraldehyde 3-phosphate. Reaction R08575 (tal), as in step 7 of reaction sequence 3.
Step 10: From the product of step 8: Sedoheptulose 1,7-bisphosphate <=> Sedoheptulose 7-phosphate. Reaction R01845. No gene is listed for this step.
Step 11: Sedoheptulose 7-phosphate + D-Glyceraldehyde 3-phosphate <=> D-Ribose 5-phosphate + D-Xylulose 5-phosphate. Reaction R01641 (tkt), as in step 6 of reaction sequence 3.
Step 12: D-Ribose 5-phosphate <=> D-Ribulose 5-phosphate. Reaction R01056 (rpiA), as in step 5 of reaction sequence 3.
Step 13: From the product of step 11: D-Xylulose 5-phosphate <=> D-Ribulose 5-phosphate. Reaction R01529 (rpe), as in step 4 of reaction sequence 3.
Step 14: D-Ribulose 5-phosphate <=> D-Ribulose 1,5-bisphosphate. Reaction R01523. No gene is listed for this step.

Reaction sequence 50 (genes listed for only part of it)
Step 1: UDP-N-acetyl-alpha-D-glucosamine <=> UDP-3-O-(3-hydroxytetradecanoyl)-N-acetylglucosamine. (3R)-3-Hydroxytetradecanoyl-[acyl-carrier protein] + UDP-N-acetyl-alpha-D-glucosamine <=> Acyl-carrier protein + UDP-3-O-(3-hydroxytetradecanoyl)-N-acetylglucosamine (R04567, EC 2.3.1.129). Catalysed by UDP-N-acetylglucosamine acyltransferase: lpxA (NMO_1860).
Step 2: UDP-3-O-(3-hydroxytetradecanoyl)-N-acetylglucosamine <=> UDP-3-O-(3-hydroxytetradecanoyl)-D-glucosamine. UDP-3-O-(3-hydroxytetradecanoyl)-N-acetylglucosamine + H2O <=> UDP-3-O-(3-hydroxytetradecanoyl)-D-glucosamine + Acetate (R04587, EC 3.5.1.108). Catalysed by UDP-3-O-[3-hydroxymyristoyl] N-acetylglucosamine deacetylase: lpxC (NMO_1987).
Step 3: UDP-3-O-(3-hydroxytetradecanoyl)-D-glucosamine <=> UDP-2,3-bis(3-hydroxytetradecanoyl)glucosamine. UDP-3-O-(3-hydroxytetradecanoyl)-D-glucosamine + (3R)-3-Hydroxytetradecanoyl-[acyl-carrier protein] <=> UDP-2,3-bis(3-hydroxytetradecanoyl)glucosamine + Acyl-carrier protein (R04550, EC 2.3.1.191). Catalysed by UDP-3-O-[3-hydroxymyristoyl] glucosamine N-acyltransferase: lpxD (NMO_1858).
Step 4: UDP-2,3-bis(3-hydroxytetradecanoyl)glucosamine <=> Lipid X. UDP-2,3-bis(3-hydroxytetradecanoyl)glucosamine + H2O <=> UMP + Lipid X (R04549, EC 3.6.1.54). Catalysed by UDP-2,3-diacylglucosamine hydrolase: NMO_0426.
Step 5: UDP-2,3-bis(3-hydroxytetradecanoyl)glucosamine + Lipid X <=> Lipid A disaccharide. UDP-2,3-bis(3-hydroxytetradecanoyl)glucosamine + Lipid X <=> UDP + Lipid A disaccharide (R04606, EC 2.4.1.182). Catalysed by lipid-A-disaccharide synthase: lpxB (NMO_1840).
Step 6: Lipid A disaccharide <=> 2,3,2'3'-Tetrakis(3-hydroxytetradecanoyl)-D-glucosaminyl-1,6-beta-D-glucosamine 1,4'-bisphosphate. ATP + Lipid A disaccharide <=> ADP + 2,3,2'3'-Tetrakis(3-hydroxytetradecanoyl)-D-glucosaminyl-1,6-beta-D-glucosamine 1,4'-bisphosphate (R04657, EC 2.7.1.130). Catalysed by tetraacyldisaccharide 4'-kinase: lpxK (NMO_0558).
Step 7: 2,3,2'3'-Tetrakis(3-hydroxytetradecanoyl)-D-glucosaminyl-1,6-beta-D-glucosamine 1,4'-bisphosphate <=> 3-Deoxy-D-manno-octulosonyl-lipid IV(A). 2,3,2'3'-Tetrakis(3-hydroxytetradecanoyl)-D-glucosaminyl-1,6-beta-D-glucosamine 1,4'-bisphosphate + CMP-3-deoxy-D-manno-octulosonate <=> 3-Deoxy-D-manno-octulosonyl-lipid IV(A) + CMP (R04658, EC 2.4.99.12). Catalysed by 3-deoxy-D-manno-octulosonic-acid transferase: kdtA (NMO_0002).
Step 8: 3-Deoxy-D-manno-octulosonyl-lipid IV(A) <=> KDO2-lipid IVA. 3-Deoxy-D-manno-octulosonyl-lipid IV(A) + CMP-3-deoxy-D-manno-octulosonate <=> KDO2-lipid IVA + CMP (R05074, EC 2.4.99.13). Catalysed by 3-deoxy-D-manno-octulosonic-acid transferase: kdtA.
Step 9: KDO2-lipid IVA <=> Lauroyl-KDO2-lipid IV(A). Dodecanoyl-[acyl-carrier protein] + KDO2-lipid IVA <=> Lauroyl-KDO2-lipid IV(A) + Acyl-carrier protein (R05146, EC 2.3.1.241). Catalysed by Kdo2-lipid IVA lauroyltransferase/acyltransferase: htrB (NMO_0377), NMO_1251.
Step 10: Lauroyl-KDO2-lipid IV(A) <=> KDO2-lipid A. Reaction R05075. No gene is listed for this step.

Reaction sequence 51 (genes listed for only part of it)
Step 1: GTP <=> 2,5-Diamino-6-(5-phospho-D-ribosylamino)pyrimidin-4(3H)-one. GTP + 4 H2O <=> Formate + 2,5-Diamino-6-(5-phospho-D-ribosylamino)pyrimidin-4(3H)-one + 2 Orthophosphate (R00425, EC 3.5.4.25). Catalysed by GTP cyclohydrolase II: ribA (NMO_1068); 3,4-dihydroxy 2-butanone 4-phosphate synthase / GTP cyclohydrolase II: ribB (NMO_1070).
Step 2: 2,5-Diamino-6-(5-phospho-D-ribosylamino)pyrimidin-4(3H)-one <=> 5-Amino-6-(5'-phosphoribosylamino)uracil. 2,5-Diamino-6-(5-phospho-D-ribosylamino)pyrimidin-4(3H)-one + H2O <=> 5-Amino-6-(5'-phosphoribosylamino)uracil + Ammonia (R03459, EC 3.5.4.26). Catalysed by diaminohydroxyphosphoribosylaminopyrimidine deaminase / 5-amino-6-(5-phosphoribosylamino)uracil reductase: ribD (NMO_0361).
Step 3: 5-Amino-6-(5'-phosphoribosylamino)uracil <=> 5-Amino-6-(5'-phospho-D-ribitylamino)uracil. 5-Amino-6-(5'-phospho-D-ribitylamino)uracil + NADP+ <=> 5-Amino-6-(5'-phosphoribosylamino)uracil + NADPH + H+ (R03458, EC 1.1.1.193). Catalysed by diaminohydroxyphosphoribosylaminopyrimidine deaminase / 5-amino-6-(5-phosphoribosylamino)uracil reductase: ribD.
Step 4: 5-Amino-6-(5'-phospho-D-ribitylamino)uracil <=> 5-Amino-6-(1-D-ribitylamino)uracil. Reaction R07280. No gene is listed for this step.
Step 5: New starting compound: D-Ribulose 5-phosphate <=> L-3,4-Dihydroxybutan-2-one 4-phosphate. D-Ribulose 5-phosphate <=> L-3,4-Dihydroxybutan-2-one 4-phosphate + Formate (R07281, EC 4.1.99.12). Catalysed by 3,4-dihydroxy 2-butanone 4-phosphate synthase / GTP cyclohydrolase II: ribB.
Step 6: 5-Amino-6-(1-D-ribitylamino)uracil + L-3,4-Dihydroxybutan-2-one 4-phosphate <=> 6,7-Dimethyl-8-(D-ribityl)lumazine. 5-Amino-6-(1-D-ribitylamino)uracil + L-3,4-Dihydroxybutan-2-one 4-phosphate <=> 6,7-Dimethyl-8-(D-ribityl)lumazine + 2 H2O + Orthophosphate (R04457, EC 2.5.1.78). Catalysed by 6,7-dimethyl-8-ribityllumazine synthase: ribE (NMO_0574).

This pathway is Metabolic pathways - Neisseria meningitidis alpha14 (cnl strain).
KEGG pathway nmi01100
